One subsystem of AGORA2 Streptococcus agalactiae CCUG 17336, a genome-scale metabolic model of Streptococcus agalactiae CCUG 17336, version 2.01: 472 reactions and 121 genes.

reaction | equation | compartment | EC | gene rule | PMID
Demand for ATP, Cytosolic | ATP + H2O => ADP + H+ + phosphate | cytosol | - | - | -
DNA replication | => DNA replication | cytosol | - | SAG0050_RS113890 and SAG0050_RS119085 and unknown gene and SAG0050_RS120520 and (SAG0050_RS119660 or SAG0050_RS117900) and SAG0050_RS118450 and SAG0050_RS112465 and SAG0050_RS111510 and SAG0050_RS112395 and (SAG0050_RS119685 or SAG0050_RS118330) and SAG0050_RS113990 and (SAG0050_RS118455 or WP_000221690.1) and SAG0050_RS113005 and SAG0050_RS115815 and (SAG0050_RS111605 or WP_001152978.1) and unknown gene and SAG0050_RS112470 and (WP_000246611.1 or SAG0050_RS111820) and SAG0050_RS115255 and (WP_000734875.1 or WP_017644961.1 or SAG0050_RS116675) and (QOR44_RS03030 or SAG0050_RS110960 or gyrB) and (SAG0050_RS113010 or dnaA) and SAG0050_RS114185 | -
Protein biosynthesis | => Protein biosynthesis | cytosol | - | SAG0050_RS118875 and SAG0050_RS114080 and SAG0050_RS115545 and SAG0050_RS117015 and SAG0050_RS113795 and SAG0050_RS117095 and SAG0050_RS114480 and SAG0050_RS113475 and SAG0050_RS113670 and SAG0050_RS113470 and SAG0050_RS117060 and SAG0050_RS117115 and SAG0050_RS117630 and SAG0050_RS113495 and SAG0050_RS117135 and SAG0050_RS114720 and SAG0050_RS117635 and (SAG0050_RS117710 or SAG0050_RS117080) and SAG0050_RS116530 and SAG0050_RS117130 and SAG0050_RS118095 and SAG0050_RS117025 and SAG0050_RS117125 and SAG0050_RS112670 and SAG0050_RS114485 and SAG0050_RS117050 and SAG0050_RS115790 and SAG0050_RS117905 and SAG0050_RS117090 and SAG0050_RS111555 and SAG0050_RS116280 and SAG0050_RS115350 and SAG0050_RS117105 and SAG0050_RS113195 and SAG0050_RS117085 and SAG0050_RS117005 and SAG0050_RS113800 and SAG0050_RS117030 and SAG0050_RS117055 and SAG0050_RS117145 and SAG0050_RS117070 and SAG0050_RS113065 and SAG0050_RS113465 and SAG0050_RS115880 and unknown gene and SAG0050_RS120455 and SAG0050_RS118865 and (SAG0050_RS119090 or fmt) and SAG0050_RS120650 and SAG0050_RS117150 and SAG0050_RS116930 and SAG0050_RS114515 and SAG0050_RS114540 and SAG0050_RS117110 and SAG0050_RS119510 and SAG0050_RS117515 and SAG0050_RS113210 and SAG0050_RS116580 and SAG0050_RS117120 and SAG0050_RS117065 and SAG0050_RS117075 and SAG0050_RS118090 and SAG0050_RS117140 and SAG0050_RS120575 and SAG0050_RS117500 and SAG0050_RS111080 and SAG0050_RS118100 and SAG0050_RS120605 and unknown gene and SAG0050_RS112955 and SAG0050_RS111085 and SAG0050_RS116275 and SAG0050_RS117100 and SAG0050_RS116590 and SAG0050_RS114360 and SAG0050_RS113460 and SAG0050_RS117895 | -
RNA transcription | => RNA transcription | cytosol | - | SAG0050_RS112780 and (SAG0050_RS116680 or rpoD) and (SAG0050_RS112925 or WP_000754613.1) and SAG0050_RS117020 and SAG0050_RS114705 and SAG0050_RS114710 and SAG0050_RS116445 and SAG0050_RS115840 and SAG0050_RS115835 and SAG0050_RS116500 and SAG0050_RS115820 and unknown genes | -
Boundary reactions, cytosol, leaves the system: 5-deoxyribose; 5-Methylthio-D-ribose; Hydroquinone; Sodium; Biotin; 5-Deoxyadenosine; teichuronic acid (GlcA + GalNac, 45 repeating unit).
Boundary reactions, cytosol, both ways: 4,5-dihydroxy-2,3-pentanedione; Produced biomass; Peptidoglycan polymer (n-1 subunits); Sulfur.
Boundary reactions, extracellular space, both ways: 1-hydroxy S-ibuprofen; 1-hydroxy S-ibuprofen-glucuronide; 1-OH-midazolam-glucuronide; 1-OH-midazolam; meso-2,6-Diaminoheptanedioate; 2-hydroxy-atorvastatin-acid / ortho-hydroxy-atorvastatin acid; 2-hydroxy-atorvastatin-acyl-glucuronide; 2-hydroxy-atorvastatin-lactone / ortho-hydroxy-atorvastatin lactone; 2-hydroxy-atorvastatin-lactone-glucuronide; 2-hydroxy-S-ibuprofen; 2-hydroxy S-ibuprofen-glucuronide; 2-Hydroxycarbamazepine; 2-Hydroxy Carbamazepine Glucuronide; 2-Hydroxymetronidazole; 2-Hydroxymetronidazole Glucuronide; 3-hydroxy S-ibuprofen; 3-hydroxy S-ibuprofen-glucuronide; 3-methoxy-acetaminophen; 3-Hydroxycarbamazepine; 3-Hydroxy Carbamazepine Glucuronide; 3-Hydroxydesloratadine; 3-Hydroxydesloratadine Glucuronide; 3-Hydroxy N-Desethylamiodarone (3-Hydroxy_MDEA) (M8); 3-Hydroxy N-Desethylamiodarone Glucuronide (3-Hydroxy_MDEA_Glc) (M15); 3-Hydroxymorphinan; 3-Hydroxymorphinan O-Glucuronide; 4-Amino-5-hydroxymethyl-2-methylpyrimidine; 4-Dehydroxytempol; 4-Dehydroxytempol 1-O-Glucuronide; 4-OH-midazolam-glucuronide; 4-Hydroxydiclofenac; 4-Hydroxydiclofenac Glucuronide; 4-Hydroxybenzyl Ketoprofen; 4-Hydroxybenzyl Ketoprofen Glucuronide; 4-Hydroxy Levamisole (M1); 4-Hydroxy Levamisole Glucuronide; 4-Hydroxymethamphetamine; 4-Hydroxymethamphetamine Glucuronide; 4-Hydroxypropanolol; 4-Hydroxypropranolol Glucuronide; 4-Hydroxytriazolam; 4-Hydroxy Triazolam Glucuronide; 4-Hydroxyvoriconazole; 4-Hydroxyvoriconazole Glucuronide; 4-OH-midazolam; 5-Hydroxy-Sulfapyridine; 5-Hydroxy-Sulfapyridine-O-Glucuronide; 5-hydroxy-fluvastatin; 5-hydroxy-fluvastatin-glucuronide; 6-beta-OH-gliclazide; 6-beta-OH-gliclazide-glucuronide; 6-hydroxy-fluvastatin; 6-hydroxy-fluvastatin-glucuronide; 7-beta-OH-gliclazide; 7-beta-OH-gliclazide-glucuronide; 7-hydroxy-Efavirenz; 7-hydroxy-Efavirenz Glucuronide; 8,14-Dihydroxyefavirenz; 8,14-Dihydroxyefavirenz Glucuronide; 8-hydroxy-Efavirenz; 8-hydroxy-Efavirenz Glucuronide; chenodeoxycholate; N-Hydroxylated Phenacetin; N-Hydroxylated Phenacetin Glucuronide; R-6-Hydroxywarfarin; R-6-Hydroxywarfarin Glucuronate; R-7-Hydroxywarfarin; R-7-Hydroxy Warfarin Glucuronate; R-8-Hydroxywarfarin; R-8-Hydroxywarfarin Glucuronate; S-4-Hydroxywarfarin; S-4-Hydroxywarfarin Glucuronate; S-6-Hydroxywarfarin; S-6-Hydroxywarfarin Glucuronate; Acetate; Acetyl 4-Aminobenzoylglycine; Acetyl 4-Aminobenzoylglycine Glucuronide; Acetaldehyde; N-acetyl-D-glucosamine; acetaminophen/ paracetamol; Acetaminophen Glucuronide; Acetaminophen glucuronide; N-acetylneuraminate; (R)-Acetoin; Adenine; Adenosylcobalamin; L-alanine; L-alanyl-L-aspartate; L-alanyl-L-glutamine; L-alanyl-L-glutamate; L-alanylglycine; L-alanyl-L-histidine; L-alanyl-L-leucine; L-alanyl-L-threonine; 4-Hydroxyalprazolam; 4-Hydroxyalprazolam Glucuronide; Alpha-Hydroxyalprazolam; Alpha-Hydroxyalprazolam Glucuronide; Desmethylalfentanil (AM14); Desmethylalfentanil Glucuronide (AM14 Glucuronide); AM1c (cyclosporine); AM1c-glucuronide (cyclosporine); N-(4-Hydroxyphenyl)Propanamide (AM5); N-(4-Hydroxyphenyl)Propanamide Glucuronide (AM5 Glucuronide); Desmethylnoralfentanil (AM6); Desmethylnoralfentanil Glucuronide (AM6 Glucuronide); Amiodarone; Carboxylamiodarone (M12); Carboxylamiodarone Glucuronide (M19); Amiodarone Glucuronide (M16); 4-Aminobenzoylglycine; 4-Aminobenzoylglycine Glucuronide; Oxidation Product Of M3 M6; Amantadine M6 Glucuronide; L-arabinose; Arbutin; L-arginine; Arsenobetaine; L-asparagine; L-aspartate; atorvastatin-acid; atorvastatin-acyl-glucuronide / G2; atorvastatin-ether-glucuronide -G1; atorvastatin-lactone; atorvastatin-lactone-ether-glucuronide / G3; (Bis-(P-Hydroxyphenyl)-Pyridyl-2-Methane; Bis-(P-Hydroxy-Phenyl)-Pyridyl-2-Methane Glucuronide; BILR 355; BILR M10; BILR M12; BILR M14; BILR M15; BILR M16; BILR M7; Bosentan; Bosentan Glucuronide; Biotin; benzoate; Benzoic Acid Glucuronide; calcium(2+); S-carboxy ibuprofen; S-carboxy ibuprofen glucuronide; Carbamazepine; Carbamazepine Glucuronide; Cadmium; CD6168; CD6168 Glucuronide; cellobiose; L-cysteinylglycine; Chloramphenicol.
Boundary reactions, extracellular space, both ways: Chloramphenicol 3-Glucuronide; Choline; Cholate; Choline sulfate; Citrate; Chloride; Celecoxib; Carboxycelecoxib; Carboxycelecoxib Glucuronide; Celecoxib Glucuronide; Clopidogrel Carboxylic Acid; Clopidogrel Acyl-Beta-D-Glucuronide; Carbon dioxide; Co2+; L-Carnitine; cerivastatin-M1; cerivastatin-M23; crotonobetaine; Cu2+; cerivastatin-M1-glucuronide; cerivastatin-M23-glucuronide; L-cysteine; Deaminated Amiodarone (M5); Deaminated Amiodarone Glucuronide (M14); Diclofenac; Diclofenac Acyl Glucuronide; deoxycholic acid; Di-N-Desethylamiodarone (DDEA); Di-N-Desethylamiodarone Glucuronide Conjugate (DDEA_Glc); Desmethylastemizole; Desmethylastemozole Glucuronide; Gemcitabine; 2,2-Difluorodeoxyuridine; glycochenodeoxycholate; 1,4-Dihydroxy-2-naphthoate; Diacetyl; Digoxin; Digoxin 16-Glucuronide; Deleobuvir; Deleobuvir Glucuronide; 5-O-Desmethyl Donepezil; 6-O-Desmethyldonepezil; Donepezil Metabolite M11; Donepezil Metabolite M12; Donepezil Metabolite M13; Donepezil Metabolite M14; Donepezil Metabolite M9; Etravarine Dihydroxylated (M4, M5, M6); Etravarine Dihydroxylated Glucuronide; Dihydroxyvoriconazole; Dihydroxyvoriconazole Glucuronide; 2-deoxy-D-ribose; Dextrorphan; Dextrorphan O-Glucuronide; Efavirenz; Efavirenz Glucuronide; Eltrombopag; Eltrombopag Glucuronide (M2); Eltrombopag M3 (Glucuronide Conjugate); Eltrombopag M4 (Glucuronide Conjugate); Estradiol c; Estriol c; Estrone cytosol; Ethanol; Ezetimibe; Ezetimibe Glucuronide; Fe2+; Fe3+; Ferrichrome; Folate; Formate; D-Fructose; fluvastatin; fluvstatin-glucuronide; des-isopropyl-dihydro-fluvastatin-tetranor; des-isopropyl-dihydro-fluvastatin-tetranor-glucuronide; D-Galactose; galactitol; D-Glucosamine; gamma-butyrobetaine; glycolaldehyde; glycocholate; glucuronide-conjugate of 3-methoxy-acetaminophen; D-glucose; D-glucuronate; L-glutamine; Galantamine; Galantamine Glucuronide; L-glutamate; Glycine; Glycyl-L-asparagine; Glycyl-L-aspartate; glycine betaine; Glycerol; Glycerol 3-phosphate; Gly-Cys; Glycyl-L-glutamine; Glycyl-L-glutamate; Glycylleucine; Glycyl-L-methionine; Glycylphenylalanine; Glycylproline; Glycyl-L-tyrosine; Gemfibrozil; Gemfibrozil 1-O-Beta-Glucuronide; Gemfibrozil M1 (4-Ring Hydroxylated Metabolite); Gemfibrozil M2 (Benzyl Alcohol Metabolite); Gemfibrozil M3 (Benzoic Acid Metabolite); M3 Glucuronide; M2 Glucuronide; M1 Glucuronide; glucuronide-thiomethyl-acetaminophen conjugate; proton; Water; Hydrogen sulfide; L-histidine; Hesperetin; Hesperetin 3,7-Diglucuronide; Hesperetin 3-O-Glucuronide (Aglycone Of Hesperidin); Hesperetin 3-O-Sulfate; Hesperetin 3-O-Glucuronide 7-Sulfate; Hesperetin 7-O-Glucuronide (Aglycone Of Hesperidin); Hesperetin 7-O-Sulfate; Hesperetin 7-O-Glucuronide 3-Sulfate; ibuprofen-S; ibuprofen acyl glucuronide; L-isoleucine; Indomethacin; Indomethacin Glucuronide; Indinavir; Indanyl Glucuronide M1; Isosorbide 5-Mononitrate; Isosorbide 5-Mononitrate 2-Beta-D-Glucuronide; potassium; Ketoprofen (2-(3-Benzoylphenyl)Propionic Acid); Ketoprofen Glucuronide; D-lactate; L-lactate; L-leucine; Losartan-E3174/ losartan-M6; Losartan; Losartan-N1-glucuronide; Losartan-M4 (glucuronide derivative); Losartan-N2-glucuronide / Losartan-M7; L-lysine; Maltose; Maltohexaose; maltotriose; D-Mannose; Midazolam.
Boundary reactions, extracellular space, both ways: Midazolam Glucuronide; Midazolam-Glucuronide; D-Methionine; L-methionine; L-methionyl-L-alanine; L-methionine-R-sulfoxide; L-Methionine Sulfoxide; magnesium; Misonidazole; Misonidazole Glucuronide; Mn2+; D-Mannitol; Menaquinone 7; Menaquinone 8; Morphine; Morphine 3-Glucuronide; Morphine 6-Glucuronide; Metronidazole; Metronidazole Beta-D-Glucuronide; Sodium; Nicotinate; Ammonium; Nisoldipine (M5); Nisoldipine (M5) Glucuronide; Norverapamil; Norverapamil Glucuronide; O2; O-Desmethylepigalantamine; O-Desmethylepigalantamine Glucuronide; O-Desmethylgalantamine; O-Desmethylgalantamine Glucuronide; Etravarine Monohydroxylated (M1, M2, M3); Etravarine Monohydroxylated Glucuronide (M7); P-Hydroxyphenobarbital; Phenobarbital O-Glucuronide; Ornithine; L-phenylalanine; Protoheme; p-hydroxyphenylpropionic acid; 3-(3-Hydroxyphenyl)Propionate Glucuronide; Phenacetin Glucuronide; hydrogenphosphate; (R)-Pantothenate; L-proline; Probenecid; Probenecid Acyl Beta-D-Glucuronide; Prontosil; Prontosil Glucuronide; Propranolol; Propranolol Glucuronide; Paroxetine Mi; Paroxetine Mii; Paroxetine Mii Glucuronide; Paroxetine Mi Glucuronide; Putrescine; pitavastatin; pitavastatin-glucuronide; pullulan (n=1200 repeat units, alpha-1,4 and alph-1,6 bounds); pravastatin; pravastatin glucuronide; Ubiquinone-8; R406; Lactam N-Glucuronide Of R406; R529; Glucuronide R529; Regorafenib; Repaglinide; Repaglinide Acyl-Beta-D-Glucuronide; D-ribose; Riboflavin; SKF 104557 (N-Despropyl Ropinirole); SKF 104557 Carbamyl Glucuronide; SKF 96990; SKF 96990 Glucuronide; Hydroxy Ropinirole; SKF 89124 Glucuronide; rosuvastatin; rosuvastatin-glucuronide; Salicin; Sb-611855 (Intermediate Of M3); Sb_Y (Intermediate Of M4); D-glucitol; SCH 488128; SCH 57871; SCH 57871 Glucuronide; L-serine; Nw 1689 (N-Dealkylated Safinamide); Nw 1689 Acyl Glucuronide; Sulfathiazole; Sulfathiazole Glucuronide; simvastatin-acyl-glucuronide; 2-Sulfamoylacetylphenol; 2-Sulfamoylacetylphenol Glucuronide; simvastatin dihydroxy acid form; SN-38; SN38 glucuronide; sulfate; Spermidine; Sulfinpyrazone; Sulfinpyrazone Glucuronide; Sulfinpyrazone Sulfone; Sulfinpyrazone Sulfone Glucuronide; Sitagliptin; Sitagliptin M3 (Ether Glucuronide Conjugate Of A Hydroxylated Derivative); Sitagliptin M4 (N-Carbomyl Glucuronide Conjugate); Succinate; Sucrose; N-(2-Methyl-3-Chlorophenyl)-Anthranilic Acid; Taurine; taurocholate; taurochenodeoxycholate; Taurodeoxycholic acid; Troglitazone; Troglitazone Glucuronide; Thiamin; L-threonine; thiomethyl-sulphoxide-conjugate-acetaminophen; Tolfenamic Acid; Tolfenamic Acid 1A; Tolfenamic Acid 1B; Tolfenamic Acid 1X; Tolfenamic Acid 2; Tolfenamic Acid 2A; Tolfenamic Acid 3; Tolfenamic Acid 4; N-(2-Hydroxymethyl-3-Chlorophenyl)-Anthranilic Acid; N-(2-Hydroxymethyl-3-Chloro-4-Hydroxyphenyl)-Anthranilic Acid; N-(2-Formyl-3-Chlorophenyl) Anthranilic Acid; N-(2-Methyl-3- Chloro-4-Hydroxyphenyl)-Anthranilic Acid; Tolfenamic Acid M4A; N-(2-Methyl-3-Chloro-5-Hydroxyphenyl)-Anthranilic Acid; Tolfenamic Acid M5A; Tolfenamic Acid M5B; N-(2-Carboxy-3-Chlorophenyl)-Anthranilic Acid; N-(2-Methyl-3-Chloro-4-Metoxyphenyl)-Anthranilic Acid; Telmisartan; Telmisartan Glucuronide; thiomethyl-conjugate-acetaminophen; Tolcapone; Tolcapone N-Acetyl Amino Metabolite; Tolcapone N-Acetyl Amino Glucuronide; Tolcapone Amine Derivative; Tolcapone Amine Glucuronide; Tolcapone 3-Beta-D-Glucuronide; Tempol 1-O-Glucuronide And 4-O-Glucoside; Tempol 4-O-Glucoside; Tempol 4-O-Glucuronide; Tempol Hydroxylamine; Trehalose; L-tryptophan.
Boundary reactions, extracellular space, both ways: thiomethyl-sulphoxide-acetaminophen-glucuronide; L-tyrosine; uracil; Urea; L-valine; Xanthine; Zinc.

Subsystem: Exchange/demand reaction